One subsystem of AGORA 1.03 Kingella oralis ATCC 51147, a genome-scale metabolic model of Kingella oralis ATCC 51147: 131 reactions and 18 genes.

1. 14-methyl-hexa-decanoyl-ACP[acyl-carrier-protein] transferase
   14-methyl-hexa-decanoyl-ACP + Coenzyme A ⇌ acyl carrier protein + fa12coa,Anteiso-C17:0 CoA Anteisoheptadecanoyl-CoA  (cytosol)
   Genes: g.2656.peg.446

2. 2-methylbutanoyl-CoA[acyl-carrier-protein] transferase
   2-methylbutanoyl-CoA(4-) + acyl carrier protein ⇌ 2-methylbutanoyl-ACP,2-methylbutyryl-ACP + Coenzyme A  (cytosol)
   Genes: g.2656.peg.446

3. 12-methyl-tetra-decanoyl-ACP[acyl-carrier-protein] transferase
   12-methyl-tetra-decanoyl-ACP + Coenzyme A ⇌ acyl carrier protein + fa4coa,Anteiso-C15:0 CoA Anteisopentadecanoyl-CoA  (cytosol)
   Genes: g.2656.peg.446

4. 2-methylpropionyl-CoA[acyl-carrier-protein] transferase
   acyl carrier protein + isobutyryl-CoA(4-) ⇌ 2-methylpropionyl-ACP,isobutyryl-ACP + Coenzyme A  (cytosol)
   Genes: g.2656.peg.446

5. 14-methyl-pentadecanoyl-ACP[acyl-carrier-protein] transferase
   14-methyl-pentadecanoyl-ACP + Coenzyme A ⇌ acyl carrier protein + fa6coa,Iso-C16:0 CoA Isohexadecanoyl-CoA  (cytosol)
   Genes: g.2656.peg.446

6. 15-methyl-hexa-decanoyl-ACP[acyl-carrier-protein] transferase
   15-methyl-hexa-decanoyl-ACP + Coenzyme A ⇌ acyl carrier protein + fa11coa, Iso-C17:0 CoA Isoheptadecanoyl-CoA  (cytosol)
   Genes: g.2656.peg.446

7. 13-methyl-tetra-decanoyl-ACP[acyl-carrier-protein] transferase
   13-methyl-tetra-decanoyl-ACP + Coenzyme A ⇌ acyl carrier protein + fa3coa,Iso-C15:0 CoA Isopentadecanoyl-CoA  (cytosol)
   Genes: g.2656.peg.446

8. 12-methyl-tridecanoyl-ACP[acyl-carrier-protein] transferase
   12-methyl-tridecanoyl-ACP + Coenzyme A ⇌ acyl carrier protein + fa1coa,Iso-C14:0 CoA Isotetradecanoyl-CoA  (cytosol)
   Genes: g.2656.peg.446

9. 3-methylbutanoyl-CoA[acyl-carrier-protein] transferase
   acyl carrier protein + Isovaleryl-CoA ⇌ 3-methylbutanoyl-ACP,isovaleryl-ACP + Coenzyme A  (cytosol)
   Genes: g.2656.peg.446

10. hexadecanoyl-ACP[acyl-carrier-protein] transferase
   Coenzyme A + Palmitoyl-ACP (n-C16:0ACP) ⇌ acyl carrier protein + Palmitoyl-CoA (n-C16:0CoA)  (cytosol)
   Genes: g.2656.peg.446

11. stearyl-ACP[acyl-carrier-protein] transferase
   Coenzyme A + Octadecanoyl-ACP (n-C18:0ACP) ⇌ acyl carrier protein + Stearoyl-CoA (n-C18:0CoA)  (cytosol)
   Genes: g.2656.peg.446

12. tetradecanoyl-ACP[acyl-carrier-protein] transferase
   Coenzyme A + Myristoyl-ACP (n-C14:0ACP) ⇌ acyl carrier protein + Tetradecanoyl-CoA (n-C14:0CoA)  (cytosol)
   Genes: g.2656.peg.446

13. myristoyl-1-acylglycerol-3-phosphate O-acyltransferase
   1-tetradecanoyl-sn-glycerol 3-phosphate + Tetradecanoyl-CoA (n-C14:0CoA) → Coenzyme A + 1,2-ditetradecanoyl-sn-glycerol 3-phosphate  (cytosol)
   Genes: g.2656.peg.1227 or g.2656.peg.1882 or g.2656.peg.2316

14. CDP-diacylglycerol synthetase (n-C14:0), EC 2.7.7.41
   CTP + proton + 1,2-ditetradecanoyl-sn-glycerol 3-phosphate → CDP-1,2-ditetradecanoylglycerol + Diphosphate  (cytosol)
   Genes: g.2656.peg.1435 or g.2656.peg.51

15. Phosphatidylglycerol synthase (n-C14:0)
   CDP-1,2-ditetradecanoylglycerol + Glycerol 3-phosphate → CMP + proton + Phosphatidylglycerophosphate (ditetradecanoyl, n-C14:0)  (cytosol)
   Genes: g.2656.peg.2390

16. phosphatidylglycerol phosphate phosphatase (n-C14:0)
   Water + Phosphatidylglycerophosphate (ditetradecanoyl, n-C14:0) → Phosphatidylglycerol (ditetradecanoyl, n-C14:0) + hydrogenphosphate  (cytosol)
   Genes: g.2656.peg.1383

17. myristoyl-cardiolipin synthase
   2 Phosphatidylglycerol (ditetradecanoyl, n-C14:0) ⇌ cardiolipin (tetratetradecanoyl, n-C14:0) + Glycerol  (cytosol)
   Genes: g.2656.peg.558 or g.2656.peg.2501

18. palmitoyl-cardiolipin synthase
   2 Phosphatidylglycerol (dihexadecanoyl, n-C16:0) ⇌ cardiolipin (tetrahexadecanoyl, n-C16:0) + Glycerol  (cytosol)
   Genes: g.2656.peg.2501 or g.2656.peg.558

19. stearoyl-cardiolipin synthase
   2 Phosphatidylglycerol (dioctadecanoyl, n-C18:0) ⇌ cardiolipin (tetraoctadecanoyl, n-C18:0) + Glycerol  (cytosol)
   Genes: g.2656.peg.558 or g.2656.peg.2501

20. anteisopentadecanoyl-cardiolipin synthase
   2 Phosphatidylglycerol (12-methyl-tetradecanoyl, anteiso-C15) ⇌ cardiolipin (12-methyl-tetradecanoyl, anteiso-C15) + Glycerol  (cytosol)
   Genes: g.2656.peg.2501 or g.2656.peg.558

21. anteisoheptadecanoyl-cardiolipin synthase
   2 Phosphatidylglycerol (14-methyl-hexadecanoyl, anteiso-C17) ⇌ cardiolipin (14-methyl-hexadecanoyl, anteiso-C17) + Glycerol  (cytosol)
   Genes: g.2656.peg.558 or g.2656.peg.2501

22. isotetradecanoyl-cardiolipin synthase
   2 Phosphatidylglycerol (12-methyltridecanoyl, iso-C14) ⇌ cardiolipin (12-methyl-tridecanoyl, iso-C14) + Glycerol  (cytosol)
   Genes: g.2656.peg.558 or g.2656.peg.2501

23. isopentadecanoyl-cardiolipin synthase
   2 Phosphatidylglycerol (13-methyltetradecanoyl, iso-C15) ⇌ cardiolipin (13-methyl-tetradecanoyl, iso-C15) + Glycerol  (cytosol)
   Genes: g.2656.peg.558 or g.2656.peg.2501

24. isohexadecanoyl-cardiolipin synthase
   2 Phosphatidylglycerol (14-methylpentadecanoyl, iso-C16) ⇌ cardiolipin (14-methyl-pentadecanoyl, iso-C16) + Glycerol  (cytosol)
   Genes: g.2656.peg.558 or g.2656.peg.2501

25. isoheptadecanoyl-cardiolipin synthase
   2 Phosphatidylglycerol (15-methyl-hexadecanoyl, iso-C17) ⇌ cardiolipin (15-methyl-hexadecanoyl, iso-C17) + Glycerol  (cytosol)
   Genes: g.2656.peg.2501 or g.2656.peg.558

26. Phosphatidylserine syntase (n-C14:0)
   CDP-1,2-ditetradecanoylglycerol + L-serine → CMP + proton + phosphatidylserine (ditetradecanoyl, n-C14:0)  (cytosol)
   Genes: g.2656.peg.2958

27. Phosphatidylserine decarboxylase (n-C14:0)
   proton + phosphatidylserine (ditetradecanoyl, n-C14:0) → carbon dioxide + phosphatidylethanolamine (ditetradecanoyl, n-C14:0)  (cytosol)
   Genes: g.2656.peg.13 or g.2656.peg.2527

28. stearoyl-1-acylglycerol-3-phosphate O-acyltransferase
   1-octadecanoyl-sn-glycerol 3-phosphate + Stearoyl-CoA (n-C18:0CoA) → Coenzyme A + 1,2-dioctadecanoyl-sn-glycerol 3-phosphate  (cytosol)
   Genes: g.2656.peg.2316 or g.2656.peg.1227 or g.2656.peg.1882

29. CDP-diacylglycerol synthetase (n-C18:0), EC 2.7.7.41
   CTP + proton + 1,2-dioctadecanoyl-sn-glycerol 3-phosphate → CDP-1,2-dioctadecanoylglycerol + Diphosphate  (cytosol)
   Genes: g.2656.peg.1435 or g.2656.peg.51

30. Phosphatidylglycerol synthase (n-C18:0), EC 2.7.8.5
   CDP-1,2-dioctadecanoylglycerol + Glycerol 3-phosphate → CMP + proton + Phosphatidylglycerophosphate (dioctadecanoyl, n-C18:0)  (cytosol)
   Genes: g.2656.peg.2390

31. phosphatidylglycerol phosphate phosphatase (n-C18:0), EC 3.1.3.27
   Water + Phosphatidylglycerophosphate (dioctadecanoyl, n-C18:0) → Phosphatidylglycerol (dioctadecanoyl, n-C18:0) + hydrogenphosphate  (cytosol)
   Genes: g.2656.peg.1383

32. Phosphatidylserine syntase (n-C18:0), EC 2.7.8.8
   CDP-1,2-dioctadecanoylglycerol + L-serine → CMP + proton + phosphatidylserine (dioctadecanoyl, n-C18:0)  (cytosol)
   Genes: g.2656.peg.2958

33. Phosphatidylserine decarboxylase (n-C18:0), EC 4.1.1.65
   proton + phosphatidylserine (dioctadecanoyl, n-C18:0) → carbon dioxide + phosphatidylethanolamine (dioctadecanoyl, n-C18:0)  (cytosol)
   Genes: g.2656.peg.13 or g.2656.peg.2527

34. palmitoyl-1-acylglycerol-3-phosphate O-acyltransferase
   1-hexadecanoyl-sn-glycerol 3-phosphate + Palmitoyl-CoA (n-C16:0CoA) → Coenzyme A + 1,2-dihexadecanoyl-sn-glycerol 3-phosphate  (cytosol)
   Genes: g.2656.peg.1882 or g.2656.peg.1227 or g.2656.peg.2316

35. CDP-diacylglycerol synthetase (n-C16:0), EC 2.7.7.41
   CTP + proton + 1,2-dihexadecanoyl-sn-glycerol 3-phosphate → CDP-1,2-dihexadecanoylglycerol + Diphosphate  (cytosol)
   Genes: g.2656.peg.1435 or g.2656.peg.51

36. Phosphatidylglycerol synthase (n-C16:0), EC 2.7.8.5
   CDP-1,2-dihexadecanoylglycerol + Glycerol 3-phosphate → CMP + proton + Phosphatidylglycerophosphate (dihexadecanoyl, n-C16:0)  (cytosol)
   Genes: g.2656.peg.2390

37. phosphatidylglycerol phosphate phosphatase (n-C16:0), EC 3.1.3.27
   Water + Phosphatidylglycerophosphate (dihexadecanoyl, n-C16:0) → Phosphatidylglycerol (dihexadecanoyl, n-C16:0) + hydrogenphosphate  (cytosol)
   Genes: g.2656.peg.1383

38. Phosphatidylserine syntase (n-C16:0), EC 2.7.8.8
   CDP-1,2-dihexadecanoylglycerol + L-serine → CMP + proton + phosphatidylserine (dihexadecanoyl, n-C16:0)  (cytosol)
   Genes: g.2656.peg.2958

39. Phosphatidylserine decarboxylase (n-C16:0), EC 4.1.1.65
   proton + phosphatidylserine (dihexadecanoyl, n-C16:0) → carbon dioxide + phosphatidylethanolamine (dihexadecanoyl, n-C16:0)  (cytosol)
   Genes: g.2656.peg.13 or g.2656.peg.2527

40. isotetradecanoyl-1-acylglycerol-3-phosphate O-acyltransferase
   1-isotetradecanoyl-sn-glycerol 3-phosphate (12-methyl-tridecanoyl, iso-C14) + fa1coa,Iso-C14:0 CoA Isotetradecanoyl-CoA → Coenzyme A + proton + 1,2-diisotetradecanoyl-sn-glycerol 3-phosphate (12-methyl-tridecanoyl, iso-C14)  (cytosol)
   Genes: g.2656.peg.1882 or g.2656.peg.1227 or g.2656.peg.2316

41. isotetradecanoyl-phosphatidate cytidylyltransferase
   CTP + proton + 1,2-diisotetradecanoyl-sn-glycerol 3-phosphate (12-methyl-tridecanoyl, iso-C14) → CDP-1,2-diisotetradecanoylglycerol (12-methyl-tridecanoyl, iso-C14) + Diphosphate  (cytosol)
   Genes: g.2656.peg.51 or g.2656.peg.1435

42. isotetradecanoyl-CDPdiacylglycerolsn-glycerol-3-phosphate 3-phosphatidyltransferase
   CDP-1,2-diisotetradecanoylglycerol (12-methyl-tridecanoyl, iso-C14) + Glycerol 3-phosphate → CMP + proton + Phosphatidylglycerophosphate (12-methyltridecanoyl, iso-C14)  (cytosol)
   Genes: g.2656.peg.2390

43. isotetradecanoyl-Phosphatidylglycerophosphate phosphohydrolase
   Water + Phosphatidylglycerophosphate (12-methyltridecanoyl, iso-C14) → Phosphatidylglycerol (12-methyltridecanoyl, iso-C14) + hydrogenphosphate  (cytosol)
   Genes: g.2656.peg.1383

44. isotetradecanoyl-CDPdiacylglycerol-serine O-phosphatidyltransferase
   CDP-1,2-diisotetradecanoylglycerol (12-methyl-tridecanoyl, iso-C14) + L-serine → CMP + proton + Phosphatidylserine (12-methyl-tridecanoyl, iso-C14)  (cytosol)
   Genes: g.2656.peg.2958

45. isotetradecanoyl-phosphatidylserine decarboxylase
   proton + Phosphatidylserine (12-methyl-tridecanoyl, iso-C14) → carbon dioxide + Phosphatidylethanolamine (12-methyl-tridecanoyl, iso-C14)  (cytosol)
   Genes: g.2656.peg.2527 or g.2656.peg.13

46. isotetradecanoyl-glycerol-3-phosphate O-acyltransferase
   Glycerol 3-phosphate + proton + fa1coa,Iso-C14:0 CoA Isotetradecanoyl-CoA → 1-isotetradecanoyl-sn-glycerol 3-phosphate (12-methyl-tridecanoyl, iso-C14) + Coenzyme A  (cytosol)
   Genes: g.2656.peg.2739 and g.2656.peg.2179

47. isopentadecanoyl-1-acylglycerol-3-phosphate O-acyltransferase
   1-isopentadecanoyl-sn-glycerol 3-phosphate (13-methyl-tetradecanoyl, iso-C15) + fa3coa,Iso-C15:0 CoA Isopentadecanoyl-CoA → Coenzyme A + proton + 1,2-diisopentadecanoyl-sn-glycerol 3-phosphate (13-methyl-tetradecanoyl, iso-C15)  (cytosol)
   Genes: g.2656.peg.2316 or g.2656.peg.1882 or g.2656.peg.1227

48. isopentadecanoyl-phosphatidate cytidylyltransferase
   CTP + proton + 1,2-diisopentadecanoyl-sn-glycerol 3-phosphate (13-methyl-tetradecanoyl, iso-C15) → CDP-1,2-diisopentadecanoylglycerol (13-methyl-tetradecanoyl, iso-C15) + Diphosphate  (cytosol)
   Genes: g.2656.peg.51 or g.2656.peg.1435

49. isopentadecanoyl-CDPdiacylglycerolsn-glycerol-3-phosphate 3-phosphatidyltransferase
   CDP-1,2-diisopentadecanoylglycerol (13-methyl-tetradecanoyl, iso-C15) + Glycerol 3-phosphate → CMP + proton + Phosphatidylglycerophosphate (13-methyltetradecanoyl, iso-C15)  (cytosol)
   Genes: g.2656.peg.2390

50. isopentadecanoyl-Phosphatidylglycerophosphate phosphohydrolase
   Water + Phosphatidylglycerophosphate (13-methyltetradecanoyl, iso-C15) → Phosphatidylglycerol (13-methyltetradecanoyl, iso-C15) + hydrogenphosphate  (cytosol)
   Genes: g.2656.peg.1383

51. isopentadecanoyl-CDPdiacylglycerol-serine O-phosphatidyltransferase
   CDP-1,2-diisopentadecanoylglycerol (13-methyl-tetradecanoyl, iso-C15) + L-serine → CMP + proton + Phosphatidylserine (13-methyl-tetradecanoyl, iso-C15)  (cytosol)
   Genes: g.2656.peg.2958

52. isopentadecanoyl-phosphatidylserine decarboxylase
   proton + Phosphatidylserine (13-methyl-tetradecanoyl, iso-C15) → carbon dioxide + Phosphatidylethanolamine (13-methyl-tetradecanoyl, iso-C15)  (cytosol)
   Genes: g.2656.peg.2527 or g.2656.peg.13

53. isopentadecanoyl-glycerol-3-phosphate O-acyltransferase
   Glycerol 3-phosphate + proton + fa3coa,Iso-C15:0 CoA Isopentadecanoyl-CoA → 1-isopentadecanoyl-sn-glycerol 3-phosphate (13-methyl-tetradecanoyl, iso-C15) + Coenzyme A  (cytosol)
   Genes: g.2656.peg.2179 and g.2656.peg.2739

54. isoheptadecanoyl-1-acylglycerol-3-phosphate O-acyltransferase
   1-isoheptadecanoyl-sn-glycerol 3-phosphate (15-methyl-hexadecanoyl, iso-C17) + fa11coa, Iso-C17:0 CoA Isoheptadecanoyl-CoA → Coenzyme A + 1,2-diisoheptadecanoyl-sn-glycerol 3-phosphate (15-methyl-hexadecanoyl, iso-C17)  (cytosol)
   Genes: g.2656.peg.1882 or g.2656.peg.1227 or g.2656.peg.2316

55. isoheptadecanoyl-phosphatidate cytidylyltransferase
   CTP + proton + 1,2-diisoheptadecanoyl-sn-glycerol 3-phosphate (15-methyl-hexadecanoyl, iso-C17) → CDP-1,2-diisoheptadecanoylglycerol (15-methyl-hexadecanoyl, iso-C17) + Diphosphate  (cytosol)
   Genes: g.2656.peg.1435 or g.2656.peg.51

56. isoheptadecanoyl-CDPdiacylglycerolsn-glycerol-3-phosphate 3-phosphatidyltransferase
   CDP-1,2-diisoheptadecanoylglycerol (15-methyl-hexadecanoyl, iso-C17) + Glycerol 3-phosphate → CMP + proton + Phosphatidylglycerophosphate (15-methyl-hexadecanoyl, iso-C17)  (cytosol)
   Genes: g.2656.peg.2390

57. isoheptadecanoyl-Phosphatidylglycerophosphate phosphohydrolase
   Water + Phosphatidylglycerophosphate (15-methyl-hexadecanoyl, iso-C17) → Phosphatidylglycerol (15-methyl-hexadecanoyl, iso-C17) + hydrogenphosphate  (cytosol)
   Genes: g.2656.peg.1383

58. isoheptadecanoyl-CDPdiacylglycerol-serine O-phosphatidyltransferase
   CDP-1,2-diisoheptadecanoylglycerol (15-methyl-hexadecanoyl, iso-C17) + L-serine → CMP + proton + Phosphatidylserine (15-methyl-hexadecanoyl, iso-C17)  (cytosol)
   Genes: g.2656.peg.2958

59. isoheptadecanoyl-phosphatidylserine decarboxylase
   proton + Phosphatidylserine (15-methyl-hexadecanoyl, iso-C17) → carbon dioxide + Phosphatidylethanolamine (15-methyl-hexadecanoyl, iso-C17)  (cytosol)
   Genes: g.2656.peg.2527 or g.2656.peg.13

60. isoheptadecanoyl-glycerol-3-phosphate O-acyltransferase
   Glycerol 3-phosphate + fa11coa, Iso-C17:0 CoA Isoheptadecanoyl-CoA → 1-isoheptadecanoyl-sn-glycerol 3-phosphate (15-methyl-hexadecanoyl, iso-C17) + Coenzyme A  (cytosol)
   Genes: g.2656.peg.2739 and g.2656.peg.2179

61. isohexadecanoyl-1-acylglycerol-3-phosphate O-acyltransferase
   1-isohexadecanoyl-sn-glycerol 3-phosphate (14-methyl-pentadecanoyl, iso-C16) + fa6coa,Iso-C16:0 CoA Isohexadecanoyl-CoA → Coenzyme A + proton + 1,2-diisohexadecanoyl-sn-glycerol 3-phosphate (14-methyl-pentadecanoyl, iso-C16)  (cytosol)
   Genes: g.2656.peg.2316 or g.2656.peg.1882 or g.2656.peg.1227

62. isohexadecanoyl-phosphatidate cytidylyltransferase
   CTP + proton + 1,2-diisohexadecanoyl-sn-glycerol 3-phosphate (14-methyl-pentadecanoyl, iso-C16) → CDP-1,2-diisohexadecanoylglycerol (14-methyl-pentadecanoyl, iso-C16) + Diphosphate  (cytosol)
   Genes: g.2656.peg.1435 or g.2656.peg.51

63. isohexadecanoyl-CDPdiacylglycerolsn-glycerol-3-phosphate 3-phosphatidyltransferase
   CDP-1,2-diisohexadecanoylglycerol (14-methyl-pentadecanoyl, iso-C16) + Glycerol 3-phosphate → CMP + proton + Phosphatidylglycerophosphate (14-methylpentadecanoyl, iso-C16)  (cytosol)
   Genes: g.2656.peg.2390

64. isohexadecanoyl-Phosphatidylglycerophosphate phosphohydrolase
   Water + Phosphatidylglycerophosphate (14-methylpentadecanoyl, iso-C16) → Phosphatidylglycerol (14-methylpentadecanoyl, iso-C16) + hydrogenphosphate  (cytosol)
   Genes: g.2656.peg.1383

65. isohexadecanoyl-CDPdiacylglycerol-serine O-phosphatidyltransferase
   CDP-1,2-diisohexadecanoylglycerol (14-methyl-pentadecanoyl, iso-C16) + L-serine → CMP + proton + Phosphatidylserine (14-methyl-pentadecanoyl, iso-C16)  (cytosol)
   Genes: g.2656.peg.2958

66. isohexadecanoyl-phosphatidylserine decarboxylase
   proton + Phosphatidylserine (14-methyl-pentadecanoyl, iso-C16) → carbon dioxide + Phosphatidylethanolamine (14-methyl-pentadecanoyl, iso-C16)  (cytosol)
   Genes: g.2656.peg.13 or g.2656.peg.2527

67. isohexadecanoyl-glycerol-3-phosphate O-acyltransferase
   Glycerol 3-phosphate + proton + fa6coa,Iso-C16:0 CoA Isohexadecanoyl-CoA → 1-isohexadecanoyl-sn-glycerol 3-phosphate (14-methyl-pentadecanoyl, iso-C16) + Coenzyme A  (cytosol)
   Genes: g.2656.peg.2179 and g.2656.peg.2739

68. anteisopentadecanoyl-1-acylglycerol-3-phosphate O-acyltransferase
   1-anteisopentadecanoyl-sn-glycerol 3-phosphate (12-methyl-tetradecanoyl, anteiso-C15) + fa4coa,Anteiso-C15:0 CoA Anteisopentadecanoyl-CoA → Coenzyme A + proton + 1,2-dianteisopentadecanoyl-sn-glycerol 3-phosphate (12-methyl-tetradecanoyl, anteiso-C15)  (cytosol)
   Genes: g.2656.peg.1882 or g.2656.peg.1227 or g.2656.peg.2316

69. anteisopentadecanoyl-phosphatidate cytidylyltransferase
   CTP + proton + 1,2-dianteisopentadecanoyl-sn-glycerol 3-phosphate (12-methyl-tetradecanoyl, anteiso-C15) → CDP-1,2-dianteisopentadecanoylglycerol (12-methyl-tetradecanoyl, anteiso-C15) + Diphosphate  (cytosol)
   Genes: g.2656.peg.51 or g.2656.peg.1435

70. anteisopentadecanoyl-CDPdiacylglycerolsn-glycerol-3-phosphate 3-phosphatidyltransferase
   CDP-1,2-dianteisopentadecanoylglycerol (12-methyl-tetradecanoyl, anteiso-C15) + Glycerol 3-phosphate → CMP + proton + Phosphatidylglycerophosphate (12-methyl-tetradecanoyl, anteiso-C15)  (cytosol)
   Genes: g.2656.peg.2390

71. anteisopentadecanoyl-Phosphatidylglycerophosphate phosphohydrolase
   Water + Phosphatidylglycerophosphate (12-methyl-tetradecanoyl, anteiso-C15) → Phosphatidylglycerol (12-methyl-tetradecanoyl, anteiso-C15) + hydrogenphosphate  (cytosol)
   Genes: g.2656.peg.1383

72. anteisopentadecanoyl-CDPdiacylglycerol-serine O-phosphatidyltransferase
   CDP-1,2-dianteisopentadecanoylglycerol (12-methyl-tetradecanoyl, anteiso-C15) + L-serine → CMP + proton + Phosphatidylserine (12-methyl-tetradecanoyl, anteiso-C15)  (cytosol)
   Genes: g.2656.peg.2958

73. anteisopentadecanoyl-phosphatidylserine decarboxylase
   proton + Phosphatidylserine (12-methyl-tetradecanoyl, anteiso-C15) → carbon dioxide + Phosphatidylethanolamine (12-methyl-tetradecanoyl, anteiso-C15)  (cytosol)
   Genes: g.2656.peg.13 or g.2656.peg.2527

74. anteisopentadecanoyl-glycerol-3-phosphate O-acyltransferase
   fa4coa,Anteiso-C15:0 CoA Anteisopentadecanoyl-CoA + Glycerol 3-phosphate + proton → 1-anteisopentadecanoyl-sn-glycerol 3-phosphate (12-methyl-tetradecanoyl, anteiso-C15) + Coenzyme A  (cytosol)
   Genes: g.2656.peg.2179 and g.2656.peg.2739

75. anteisoheptadecanoyl-1-acylglycerol-3-phosphate O-acyltransferase
   1-anteisoheptadecanoyl-sn-glycerol 3-phosphate (14-methyl-hexadecanoyl, anteiso-C17) + fa12coa,Anteiso-C17:0 CoA Anteisoheptadecanoyl-CoA → Coenzyme A + 1,2-dianteisoheptadecanoyl-sn-glycerol 3-phosphate (14-methyl-hexadecanoyl, anteiso-C17)  (cytosol)
   Genes: g.2656.peg.1882 or g.2656.peg.1227 or g.2656.peg.2316

76. anteisoheptadecanoyl-phosphatidate cytidylyltransferase
   CTP + proton + 1,2-dianteisoheptadecanoyl-sn-glycerol 3-phosphate (14-methyl-hexadecanoyl, anteiso-C17) → CDP-1,2-dianteisoheptadecanoylglycerol (14-methyl-hexadecanoyl, anteiso-C17) + Diphosphate  (cytosol)
   Genes: g.2656.peg.1435 or g.2656.peg.51

77. anteisoheptadecanoyl-CDPdiacylglycerolsn-glycerol-3-phosphate 3-phosphatidyltransferase
   CDP-1,2-dianteisoheptadecanoylglycerol (14-methyl-hexadecanoyl, anteiso-C17) + Glycerol 3-phosphate → CMP + proton + Phosphatidylglycerophosphate (14-methyl-hexadecanoyl, anteiso-C17)  (cytosol)
   Genes: g.2656.peg.2390

78. anteisoheptadecanoyl-Phosphatidylglycerophosphate phosphohydrolase
   Water + Phosphatidylglycerophosphate (14-methyl-hexadecanoyl, anteiso-C17) → Phosphatidylglycerol (14-methyl-hexadecanoyl, anteiso-C17) + hydrogenphosphate  (cytosol)
   Genes: g.2656.peg.1383

79. anteisoheptadecanoyl-CDPdiacylglycerol-serine O-phosphatidyltransferase
   CDP-1,2-dianteisoheptadecanoylglycerol (14-methyl-hexadecanoyl, anteiso-C17) + L-serine → CMP + proton + Phosphatidylserine (14-methyl-hexadecanoyl, anteiso-C17)  (cytosol)
   Genes: g.2656.peg.2958

80. anteisoheptadecanoyl-phosphatidylserine decarboxylase
   proton + Phosphatidylserine (14-methyl-hexadecanoyl, anteiso-C17) → carbon dioxide + Phosphatidylethanolamine (14-methyl-hexadecanoyl, anteiso-C17)  (cytosol)
   Genes: g.2656.peg.2527 or g.2656.peg.13

81. anteisoheptadecanoyl-glycerol-3-phosphate O-acyltransferase
   fa12coa,Anteiso-C17:0 CoA Anteisoheptadecanoyl-CoA + Glycerol 3-phosphate → 1-anteisoheptadecanoyl-sn-glycerol 3-phosphate (14-methyl-hexadecanoyl, anteiso-C17) + Coenzyme A  (cytosol)
   Genes: g.2656.peg.2739 and g.2656.peg.2179

82. diacylglycerol kinase (n-C12:0)
   1,2-Diacyl-sn-glycerol (didodecanoyl, n-C12:0) + ATP → ADP + proton + 1,2-didodecanoyl-sn-glycerol 3-phosphate  (cytosol)
   Genes: g.2656.peg.2704

83. CDP-diacylglycerol synthetase (n-C12:0), EC 2.7.7.41
   CTP + proton + 1,2-didodecanoyl-sn-glycerol 3-phosphate → CDP-1,2-didodecanoylglycerol + Diphosphate  (cytosol)
   Genes: g.2656.peg.51 or g.2656.peg.1435

84. Phosphatidylglycerol synthase (n-C12:0), EC 2.7.8.5
   CDP-1,2-didodecanoylglycerol + Glycerol 3-phosphate → CMP + proton + Phosphatidylglycerophosphate (didodecanoyl, n-C12:0)  (cytosol)
   Genes: g.2656.peg.2390

85. phosphatidylglycerol phosphate phosphatase (n-C14:0), EC 3.1.3.27
   Water + Phosphatidylglycerophosphate (didodecanoyl, n-C12:0) → Phosphatidylglycerol (didodecanoyl, n-C12:0) + hydrogenphosphate  (cytosol)
   Genes: g.2656.peg.1383

86. Phosphatidylserine syntase (n-C12:0), EC 2.7.8.8
   CDP-1,2-didodecanoylglycerol + L-serine → CMP + proton + phosphatidylserine (didodecanoyl, n-C12:0)  (cytosol)
   Genes: g.2656.peg.2958

87. Phosphatidylserine decarboxylase (n-C12:0), EC 4.1.1.65
   proton + phosphatidylserine (didodecanoyl, n-C12:0) → carbon dioxide + phosphatidylethanolamine (didodecanoyl, n-C12:0)  (cytosol)
   Genes: g.2656.peg.2527 or g.2656.peg.13

88. diacylglycerol kinase (n-C14:0)
   1,2-Diacyl-sn-glycerol (ditetradecanoyl, n-C14:0) + ATP → ADP + proton + 1,2-ditetradecanoyl-sn-glycerol 3-phosphate  (cytosol)
   Genes: g.2656.peg.2704

89. diacylglycerol kinase (n-C14:1)
   1,2-Diacyl-sn-glycerol (ditetradec-7-enoyl, n-C14:1) + ATP → ADP + proton + 1,2-ditetradec-7-enoyl-sn-glycerol 3-phosphate  (cytosol)
   Genes: g.2656.peg.2704

90. CDP-diacylglycerol synthetase (n-C14:1), EC 2.7.7.41
   CTP + proton + 1,2-ditetradec-7-enoyl-sn-glycerol 3-phosphate → CDP-1,2-ditetradec-7-enoylglycerol + Diphosphate  (cytosol)
   Genes: g.2656.peg.51 or g.2656.peg.1435

91. Phosphatidylglycerol synthase (n-C14:1)
   CDP-1,2-ditetradec-7-enoylglycerol + Glycerol 3-phosphate → CMP + proton + Phosphatidylglycerophosphate (ditetradec-7-enoyl, n-C14:1)  (cytosol)
   Genes: g.2656.peg.2390

92. phosphatidylglycerol phosphate phosphatase (n-C14:1)
   Water + Phosphatidylglycerophosphate (ditetradec-7-enoyl, n-C14:1) → Phosphatidylglycerol (ditetradec-7-enoyl, n-C14:1) + hydrogenphosphate  (cytosol)
   Genes: g.2656.peg.1383

93. Phosphatidylserine syntase (n-C14:1)
   CDP-1,2-ditetradec-7-enoylglycerol + L-serine → CMP + proton + phosphatidylserine (ditetradec-7-enoyl, n-C14:1)  (cytosol)
   Genes: g.2656.peg.2958

94. Phosphatidylserine decarboxylase (n-C14:1)
   proton + phosphatidylserine (ditetradec-7-enoyl, n-C14:1) → carbon dioxide + phosphatidylethanolamine (ditetradec-7-enoyl, n-C14:1)  (cytosol)
   Genes: g.2656.peg.13 or g.2656.peg.2527

95. diacylglycerol kinase (n-C16:0), EC 2.7.1.107
   1,2-Diacyl-sn-glycerol (dihexadecanoyl, n-C16:0) + ATP → ADP + proton + 1,2-dihexadecanoyl-sn-glycerol 3-phosphate  (cytosol)
   Genes: g.2656.peg.2704

96. diacylglycerol kinase (n-C16:1)
   1,2-Diacyl-sn-glycerol (dihexadec-9-enoyl, n-C16:1) + ATP → ADP + proton + 1,2-dihexadec-9-enoyl-sn-glycerol 3-phosphate  (cytosol)
   Genes: g.2656.peg.2704

97. CDP-diacylglycerol synthetase (n-C16:1), EC 2.7.7.41
   CTP + proton + 1,2-dihexadec-9-enoyl-sn-glycerol 3-phosphate → CDP-1,2-dihexadec-9-enoylglycerol + Diphosphate  (cytosol)
   Genes: g.2656.peg.1435 or g.2656.peg.51

98. Phosphatidylglycerol synthase (n-C16:1), EC 2.7.8.5
   CDP-1,2-dihexadec-9-enoylglycerol + Glycerol 3-phosphate → CMP + proton + Phosphatidylglycerophosphate (dihexadec-9-enoyl, n-C16:1)  (cytosol)
   Genes: g.2656.peg.2390

99. phosphatidylglycerol phosphate phosphatase (n-C16:1), EC 3.1.3.27
   Water + Phosphatidylglycerophosphate (dihexadec-9-enoyl, n-C16:1) → Phosphatidylglycerol (dihexadec-9-enoyl, n-C16:1) + hydrogenphosphate  (cytosol)
   Genes: g.2656.peg.1383

100. Phosphatidylserine syntase (n-C16:1), EC 2.7.8.8
   CDP-1,2-dihexadec-9-enoylglycerol + L-serine → CMP + proton + phosphatidylserine (dihexadec-9-enoyl, n-C16:1)  (cytosol)
   Genes: g.2656.peg.2958

101. Phosphatidylserine decarboxylase (n-C16:1), EC 4.1.1.65
   proton + phosphatidylserine (dihexadec-9-enoyl, n-C16:1) → carbon dioxide + phosphatidylethanolamine (dihexadec-9enoyl, n-C16:1)  (cytosol)
   Genes: g.2656.peg.13 or g.2656.peg.2527

102. diacylglycerol kinase (n-C18:0)
   1,2-Diacyl-sn-glycerol (dioctadecanoyl, n-C18:0) + ATP → ADP + proton + 1,2-dioctadecanoyl-sn-glycerol 3-phosphate  (cytosol)
   Genes: g.2656.peg.2704

103. diacylglycerol kinase (n-C18:1)
   1,2-Diacyl-sn-glycerol (dioctadec-11-enoyl, n-C18:1) + ATP → ADP + proton + 1,2-dioctadec-11-enoyl-sn-glycerol 3-phosphate  (cytosol)
   Genes: g.2656.peg.2704

104. CDP-diacylglycerol synthetase (n-C18:1), EC 2.7.7.41
   CTP + proton + 1,2-dioctadec-11-enoyl-sn-glycerol 3-phosphate → CDP-1,2-dioctadec-11-enoylglycerol + Diphosphate  (cytosol)
   Genes: g.2656.peg.51 or g.2656.peg.1435

105. Phosphatidylglycerol synthase (n-C18:1), EC 2.7.8.5
   CDP-1,2-dioctadec-11-enoylglycerol + Glycerol 3-phosphate → CMP + proton + Phosphatidylglycerophosphate (dioctadec-11-enoyl, n-C18:1)  (cytosol)
   Genes: g.2656.peg.2390

106. phosphatidylglycerol phosphate phosphatase (n-C18:1), EC 3.1.3.27
   Water + Phosphatidylglycerophosphate (dioctadec-11-enoyl, n-C18:1) → Phosphatidylglycerol (dioctadec-11-enoyl, n-C18:1) + hydrogenphosphate  (cytosol)
   Genes: g.2656.peg.1383

107. Phosphatidylserine syntase (n-C18:1), EC 2.7.8.8
   CDP-1,2-dioctadec-11-enoylglycerol + L-serine → CMP + proton + phosphatidylserine (dioctadec-11-enoyl, n-C18:1)  (cytosol)
   Genes: g.2656.peg.2958

108. Phosphatidylserine decarboxylase (n-C18:1), EC 4.1.1.65
   proton + phosphatidylserine (dioctadec-11-enoyl, n-C18:1) → carbon dioxide + phosphatidylethanolamine (dioctadec-11-enoyl, n-C18:1)  (cytosol)
   Genes: g.2656.peg.2527 or g.2656.peg.13

109. glycerol-3-phosphate acyltransferase (C12:0), EC 2.3.1.15
   Dodecanoyl-ACP (n-C12:0ACP) + Glycerol 3-phosphate → 1-acyl-sn-glycerol 3-phosphate(2-) + acyl carrier protein  (cytosol)
   Genes: g.2656.peg.2739 and g.2656.peg.2179

110. 1-tetradecanoyl-sn-glycerol 3-phosphate O-acyltransferase (n-C12:0), EC 2.3.1.51
   1-acyl-sn-glycerol 3-phosphate(2-) + Dodecanoyl-ACP (n-C12:0ACP) → acyl carrier protein + 1,2-didodecanoyl-sn-glycerol 3-phosphate  (cytosol)
   Genes: g.2656.peg.2316 or g.2656.peg.1227 or g.2656.peg.1882

111. glycerol-3-phosphate acyltransferase (C14:0), EC 2.3.1.15
   Glycerol 3-phosphate + Myristoyl-ACP (n-C14:0ACP) → 1-tetradecanoyl-sn-glycerol 3-phosphate + acyl carrier protein  (cytosol)
   Genes: g.2656.peg.2179 and g.2656.peg.2739

112. 1-tetradecanoyl-sn-glycerol 3-phosphate O-acyltransferase (n-C14:0), EC 2.3.1.51
   1-tetradecanoyl-sn-glycerol 3-phosphate + Myristoyl-ACP (n-C14:0ACP) → acyl carrier protein + 1,2-ditetradecanoyl-sn-glycerol 3-phosphate  (cytosol)
   Genes: g.2656.peg.2316 or g.2656.peg.1882 or g.2656.peg.1227

113. glycerol-3-phosphate acyltransferase (C14:1), EC 2.3.1.15
   Glycerol 3-phosphate + cis-tetradec-7-enoyl-[acyl-carrier protein] (n-C14:1) → 1-tetradec-7-enoyl-sn-glycerol 3-phosphate + acyl carrier protein  (cytosol)
   Genes: g.2656.peg.2739 and g.2656.peg.2179

114. 1-tetradec-7-enoyl-sn-glycerol 3-phosphate O-acyltransferase (n-C14:1), EC 2.3.1.51
   1-tetradec-7-enoyl-sn-glycerol 3-phosphate + cis-tetradec-7-enoyl-[acyl-carrier protein] (n-C14:1) → acyl carrier protein + 1,2-ditetradec-7-enoyl-sn-glycerol 3-phosphate  (cytosol)
   Genes: g.2656.peg.2316 or g.2656.peg.1882 or g.2656.peg.1227

115. glycerol-3-phosphate acyltransferase (C16:0), EC 2.3.1.15
   Glycerol 3-phosphate + Palmitoyl-ACP (n-C16:0ACP) → 1-hexadecanoyl-sn-glycerol 3-phosphate + acyl carrier protein  (cytosol)
   Genes: g.2656.peg.2179 and g.2656.peg.2739

116. 1-hexadecanoyl-sn-glycerol 3-phosphate O-acyltransferase (n-C16:0), EC 2.3.1.51
   1-hexadecanoyl-sn-glycerol 3-phosphate + Palmitoyl-ACP (n-C16:0ACP) → acyl carrier protein + 1,2-dihexadecanoyl-sn-glycerol 3-phosphate  (cytosol)
   Genes: g.2656.peg.2316 or g.2656.peg.1882 or g.2656.peg.1227

117. glycerol-3-phosphate acyltransferase (C16:1), EC 2.3.1.15
   Glycerol 3-phosphate + cis-hexadec-9-enoyl-[acyl-carrier protein] (n-C16:1) → 1-hexadec-9-enoyl-sn-glycerol 3-phosphate + acyl carrier protein  (cytosol)
   Genes: g.2656.peg.2179 and g.2656.peg.2739

118. 1-hexadec-7-enoyl-sn-glycerol 3-phosphate O-acyltransferase (n-C16:1), EC 2.3.1.51
   1-hexadec-9-enoyl-sn-glycerol 3-phosphate + cis-hexadec-9-enoyl-[acyl-carrier protein] (n-C16:1) → acyl carrier protein + 1,2-dihexadec-9-enoyl-sn-glycerol 3-phosphate  (cytosol)
   Genes: g.2656.peg.2316 or g.2656.peg.1882 or g.2656.peg.1227

119. glycerol-3-phosphate acyltransferase (C18:0), EC 2.3.1.15
   Glycerol 3-phosphate + Octadecanoyl-ACP (n-C18:0ACP) → 1-octadecanoyl-sn-glycerol 3-phosphate + acyl carrier protein  (cytosol)
   Genes: g.2656.peg.2739 and g.2656.peg.2179

120. 1-octadecanoyl-sn-glycerol 3-phosphate O-acyltransferase (n-C18:0), EC 2.3.1.51
   1-octadecanoyl-sn-glycerol 3-phosphate + Octadecanoyl-ACP (n-C18:0ACP) → acyl carrier protein + 1,2-dioctadecanoyl-sn-glycerol 3-phosphate  (cytosol)
   Genes: g.2656.peg.2316 or g.2656.peg.1227 or g.2656.peg.1882

121. glycerol-3-phosphate acyltransferase (C18:1), EC 2.3.1.15
   Glycerol 3-phosphate + cis-octadec-11-enoyl-[acyl-carrier protein] (n-C18:1) → 1-octadec-11-enoyl-sn-glycerol 3-phosphate + acyl carrier protein  (cytosol)
   Genes: g.2656.peg.2739 and g.2656.peg.2179

122. 1-octadec-7-enoyl-sn-glycerol 3-phosphate O-acyltransferase (n-C18:1), EC 2.3.1.51
   1-octadec-11-enoyl-sn-glycerol 3-phosphate + cis-octadec-11-enoyl-[acyl-carrier protein] (n-C18:1) → acyl carrier protein + 1,2-dioctadec-11-enoyl-sn-glycerol 3-phosphate  (cytosol)
   Genes: g.2656.peg.1882 or g.2656.peg.1227 or g.2656.peg.2316

123. Glycerol-3-Phosphate Dehydrogenase (NAD), EC 1.1.1.8, 1.1.1.94
   Glycerol 3-phosphate + Nicotinamide adenine dinucleotide ⇌ Dihydroxyacetone phosphate + proton + Nicotinamide adenine dinucleotide - reduced  (cytosol)
   Genes: g.2656.peg.1617 or g.2656.peg.1617

124. glycerol-3-phosphate dehydrogenase (NADP), EC 1.1.1.94
   Glycerol 3-phosphate + Nicotinamide adenine dinucleotide phosphate ⇌ Dihydroxyacetone phosphate + proton + Nicotinamide adenine dinucleotide phosphate - reduced  (cytosol)
   Genes: g.2656.peg.1617 or g.2656.peg.1617

125. anteisoheptadecanoyl-Diacylglycerol kinase
   1,2-Dianteisoheptadecanoyl-sn-glycerol + ATP → ADP + proton + 1,2-dianteisoheptadecanoyl-sn-glycerol 3-phosphate (14-methyl-hexadecanoyl, anteiso-C17)  (cytosol)
   Genes: g.2656.peg.2704

126. anteisopentadecanoyl-Diacylglycerol kinase
   1,2-Dianteisopentadecanoyl-sn-glycerol + ATP → ADP + proton + 1,2-dianteisopentadecanoyl-sn-glycerol 3-phosphate (12-methyl-tetradecanoyl, anteiso-C15)  (cytosol)
   Genes: g.2656.peg.2704

127. isoheptadecanoyl-Diacylglycerol kinase
   1,2-Diisoheptadecanoyl-sn-glycerol + ATP → ADP + proton + 1,2-diisoheptadecanoyl-sn-glycerol 3-phosphate (15-methyl-hexadecanoyl, iso-C17)  (cytosol)
   Genes: g.2656.peg.2704

128. isohexadecanoyl-Diacylglycerol kinase
   1,2-Diisohexadecanoyl-sn-glycerol + ATP → ADP + proton + 1,2-diisohexadecanoyl-sn-glycerol 3-phosphate (14-methyl-pentadecanoyl, iso-C16)  (cytosol)
   Genes: g.2656.peg.2704

129. isopentadecanoyl-Diacylglycerol kinase
   1,2-Diisopentadecanoyl-sn-glycerol + ATP → ADP + proton + 1,2-diisopentadecanoyl-sn-glycerol 3-phosphate (13-methyl-tetradecanoyl, iso-C15)  (cytosol)
   Genes: g.2656.peg.2704

130. isotetradecanoyl-Diacylglycerol kinase
   1,2-Diisotetradecanoyl-sn-glycerol + ATP → ADP + proton + 1,2-diisotetradecanoyl-sn-glycerol 3-phosphate (12-methyl-tridecanoyl, iso-C14)  (cytosol)
   Genes: g.2656.peg.2704

131. Phosphoethanolamine Cytidyltransferase, EC 2.7.7.14
   CTP + O-phosphonatoethanaminium(1-) + proton → CDP-ethanolamine(1-) + Diphosphate  (cytosol)
   Genes: g.2656.peg.2825

Subsystem: Glycerophospholipid metabolism